Result_M_acetivorans_iMB745 (ankueken/SCC): Reactions with no subsystem
Organism: Methanosarcina acetivorans C2A
115 reactions and 112 genes.

1. 2H3MOAOX
   (R)-2,3-Dihydroxy-3-methylbutanoate + NADP+ ⇌ 2h3moa + H+ + NADPH  (cytosol)
   Genes: ilvC [MA3790]

2. 2MBCOAS
   2mbr + ATP + CoA → 2-Methylbutanoyl-CoA + AMP + Diphosphate  (cytosol)
   Genes: MA_RS15265 [MA2912]

3. 2MOPRED
   2-Methyl-3-oxopropanoate + H2O + NAD+ → 2 H+ + Methylmalonate + NADH  (cytosol)
   Genes: MA_RS15015 [MA2860]

4. ACCOAL2r
   ATP + CoA + Propionate (n-C3:0) ⇌ ADP + Phosphate + Propanoyl-CoA  (cytosol)
   Genes: MA_RS16560 [MA3168] and MA_RS18790 [MA3602]

5. ADCBHBIR
   Adenosylcobalamin-HBI + H2O → 5hbc_red + Adenosine + H+  (cytosol)

6. 5HBCOX
   2 5hbc_red + 2 H+ → 2 5hbc + Hydrogen  (cytosol)

7. 5HBCR
   5hbc + ATP + Ferredoxin (reduced) 2[4Fe-4S] + H2O → 5hbc_red + ADP + Ferredoxin (oxidized) 2[4Fe-4S] + H+ + Phosphate  (cytosol)
   Genes: MA_RS00795 [MA0150] or MA_RS04425 [MA0849] or MA_RS22805 [MA4360]

8. MTR BYPASS (MTR_BYPASS)
   5hbc_red + H+ + N5-methyl-tetrahydrosarcinapterin → Tetrahydrosarcinapterin + m5hbc  (cytosol)

9. FAE
   Formaldehyde + Tetrahydrosarcinapterin → H2O + N5,N10-methylene-5,6,7,8-tetrahydromethanopterin  (cytosol)
   Genes: fae [MA3006]

10. trace met (trace_met)
   0.0009 Acetyl-CoA + 0.044 Adenosylcobalamin-HBI + 0.00929 AMP + 6e-05 CoA + 0.00464 Coenzyme b + 0.191 Coenzyme m + 5e-05 Coenzyme F390 (adenosine) + 5e-05 Coenzyme F390 (guanosine) + 0.00037 f420-2 + 0.00028 f420-3 + 0.00371 f420-4 + 0.00279 f420-5 + 9e-05 f420-6 + 1e-05 f420-7 + 0.019 Coenzyme F430 + 0.219 Tetrahydrosarcinapterin + 0.044 Sym-Homospermidine + 0.191 mfr(b) + 0.0204 NAD+ + 0.00093 NADH + 0.00093 NADP+ + 0.00371 NADPH + 0.243 Putrescine + 3e-05 Succinyl-CoA + 0.00093 5,6,7,8-Tetrahydrofolate → trace_met  (cytosol)

11. overall
   65 ATP + 0.01 carb_met + 0.04 dna_met + 65 H2O + 0.05 lipid_met + 0.63 protein_met + 0.24 rna_met + 0.04 trace_met → 65 ADP + biomass_met + 65 H+ + 65 Phosphate  (cytosol)

12. CM5HBCMT
   Coenzyme m + m5hbc → 5hbc_red + H+ + Methylcoenzyme m  (cytosol)

13. MSS
   Hydrogen sulfide + m5hbc → 5hbc_red + Methanethiol + H+  (cytosol)

14. BSPRR
   btnp + 2 Ferredoxin (oxidized) 2[4Fe-4S] + 2 Fe2+ + 2 Hydrogen sulfide → btnp-s2 + 2 Ferredoxin (reduced) 2[4Fe-4S] + 4 H+  (cytosol)

15. HDR-2 (HDR_2)
   f420-2 + 4 Ferredoxin (reduced) 2[4Fe-4S] + 5 H+ + Heterodisulfide → Coenzyme b + Coenzyme m + f420-2h2 + 4 Ferredoxin (oxidized) 2[4Fe-4S]  (cytosol)
   Genes: (hdrA2 [MA2868] or hdrA [MA3128]) and (hdrB [MA3126] or hdrB [MA4237]) and (hdrC [MA3127] or hdrC [MA4236]) and MA_RS15050 [MA2867]

16. ALCD22 L f420 (ALCD22_L_f420)
   f420-2 + H+ + lald-L ⇌ f420-2h2 + Methylglyoxal  (cytosol)

17. ALR2 f420 (ALR2_f420)
   f420-2h2 + Methylglyoxal ⇌ Acetol cytosol + f420-2 + H+  (cytosol)
   Genes: MA_RS02210 [MA0422] or MA_RS11895 [MA2291] or MA_RS11905 [MA2292] or MA_RS14435 [MA2756]

18. SULR2
   3 f420-2 + 3 H2O + Hydrogen sulfide + H+ ⇌ 3 f420-2h2 + Sulfite  (cytosol)
   Genes: MA_RS17950 [MA3439] or MA_RS23575 [MA4520]

19. F4H2O
   2 f420-2h2 + O2 → 2 f420-2 + 2 H2O + 2 H+  (cytosol)
   Genes: MA_RS17645 [MA3381]

20. LCYSTS
   H+ + pser-L + Sulfite → L-Cysteate + Phosphate  (cytosol)
   Genes: MA_RS17200 [MA3297]

21. 6 deoxy 5 ketofructose 1 phosphate synthase 2 (from fdp) (DKFPS2), EC 2.2.1.11
   D-Fructose 1,6-bisphosphate + Methylglyoxal ⇌ 6-deoxy-5-ketofructose 1-phosphate + Glyceraldehyde 3-phosphate  (cytosol)
   Genes: MA_RS13900 [MA2666] or MA_RS20300 [MA3889]

22. DKFPASPL
   L-Aspartate 4-semialdehyde + 6-deoxy-5-ketofructose 1-phosphate + H+ + NADH → 3,7-dideoxy-D-threo-hepto-2-amino-6-ulosonate + Glyceraldehyde 3-phosphate + NAD+  (cytosol)
   Genes: MA_RS23960 [MA4591]

23. DGLY3POX
   2 Ferredoxin (oxidized) 2[4Fe-4S] + Glyceraldehyde 3-phosphate + H2O → 3-Phospho-D-glycerate + 2 Ferredoxin (reduced) 2[4Fe-4S] + 3 H+  (cytosol)
   Genes: MA_RS08900 [MA1714]

24. NIT n1p4 (NIT_n1p4)
   16 ATP + 8 Ferredoxin (reduced) 2[4Fe-4S] + 16 H2O + Nitrogen → 16 ADP + 8 Ferredoxin (oxidized) 2[4Fe-4S] + Hydrogen + 6 H+ + 2 Ammonium + 16 Phosphate  (cytosol)
   Genes: (anfK [MA1208] and anfG [MA1209] and anfD [MA1210]) or ((nifH [MA1205] or nifH [MA1213] or MA_RS08480 [MA1633] or MA_RS10570 [MA2032] or cfbC [MA3627] or nifH [MA3895]) and (MA_RS06305 [MA1212] or MA_RS06315 [MA1214] or MA_RS20335 [MA3896]) and (MA_RS06300 [MA1211] or MA_RS06320 [MA1215] or MA_RS20340 [MA3897]) and nifD [MA3898] and nifK [MA3899] and nifB [MA4195] and nifE [MA3900] and MA_RS20360 [MA3901] and (nifU [MA2717] or nifU [MA3265])) or (vnfG [MA1217] and vnfD [MA1216] and vnfK [MA1218] and (MA_RS06340 [MA1219] or MA_RS08470 [MA1631]) and (MA_RS06345 [MA1220] or MA_RS08475 [MA1632]))

25. CODH2
   Carbon monoxide + 2 Ferredoxin (oxidized) 2[4Fe-4S] + H2O → CO2 + 2 Ferredoxin (reduced) 2[4Fe-4S] + 2 H+  (cytosol)
   Genes: ((cdhA [MA1016] or cdhA [MA3860] or cdhA [MA4399]) and (acsC [MA1011] or acsC [MA3865])) or (MA_RS17130 [MA3283] and (cooS [MA1309] or cooS [MA3282]))

26. GLYALDOX
   2 Ferredoxin (oxidized) 2[4Fe-4S] + D-Glyceraldehyde + H2O → 2 Ferredoxin (reduced) 2[4Fe-4S] + glyc-R + 3 H+  (cytosol)
   Genes: MA_RS15525 [MA2962] or MA_RS20810 [MA3989]

27. DKFPS3
   D-Fructose 1-phosphate + Methylglyoxal ⇌ 6-deoxy-5-ketofructose 1-phosphate + gald  (cytosol)
   Genes: MA_RS13900 [MA2666] or MA_RS20300 [MA3889]

28. ADSL1
   N6-(1,2-Dicarboxyethyl)-AMP ⇌ AMP + Fumarate  (cytosol)
   Genes: purB [MA3971]

29. ADSL2
   (S)-2-[5-Amino-1-(5-phospho-D-ribosyl)imidazole-4-carboxamido]succinate ⇌ 5-Amino-1-(5-Phospho-D-ribosyl)imidazole-4-carboxamide + Fumarate  (cytosol)
   Genes: purB [MA3971]

30. ATPFORTRX
   5-Amino-1-(5-Phospho-D-ribosyl)imidazole-4-carboxamide + ATP + Formate → ADP + 5-Formamido-1-(5-phospho-D-ribosyl)imidazole-4-carboxamide + Phosphate  (cytosol)
   Genes: MA_RS01105 [MA0206] or MA_RS19220 [MA3689]

31. ALCD19x
   D-Glyceraldehyde + H+ + NADPH → Glycerol + NADP+  (cytosol)
   Genes: MA_RS13700 [MA2630]

32. ALCD20x
   2-Propanol + NAD+ ⇌ Acetone + H+ + NADH  (cytosol)
   Genes: MA_RS13700 [MA2630]

33. ASNTRS2-1 (ASNTRS2_1)
   asp-L + ATP + TRNA Asn C10H17O10PR2 → AMP + asntrna(asp) + Diphosphate  (cytosol)
   Genes: aspS [MA1684]

34. ASNTRS2-2 (ASNTRS2_2)
   asntrna(asp) + ATP + gln-L + H2O → ADP + L-Asparaginyl-tRNA(Asn) + glu-L + H+ + Phosphate  (cytosol)
   Genes: gatC [MA4522] and gatA [MA4523] and gatB [MA4524]

35. APAT2
   2-Oxoglutarate + ala-B ⇌ glu-L + Malonate semialdehyde  (cytosol)
   Genes: MA_RS15010 [MA2859]

36. DAPNH4T
   glu-L + H2O + 2,3,4,5-Tetrahydrodipicolinate → 26dap-LL + 2-Oxoglutarate  (cytosol)
   Genes: MA_RS08890 [MA1712]

37. GLUDyi
   2-Oxoglutarate + H+ + NADPH + Ammonium → glu-L + H2O + NADP+  (cytosol)
   Genes: MA_RS16565 [MA3169]

38. MFRBS
   4gggaepmamfr + glu-L → H2O + mfr(b)  (cytosol)

39. MFRS10
   4gaepmamfr + glu-L → 4ggaepmamfr + H2O  (cytosol)

40. MFRS11
   4ggaepmamfr + glu-L → 4gggaepmamfr + H2O  (cytosol)

41. MFRS7
   2frald + glu-L → 2mafr + 2-Oxoglutarate  (cytosol)

42. MFRS8
   2mafr + Tyramine → aepmamfr + Phosphate  (cytosol)

43. MFRS9
   aepmamfr + glu-L → 4gaepmamfr + H2O  (cytosol)

44. protein met (protein_met)
   0.62 ala-L + 0.4 arg-L + 0.4 asn-L + 0.48 asp-L + 0.11 cys-L + 0.23 gln-L + 0.71 glu-L + 0.65 Glycine + 0.15 his-L + 0.66 ile-L + 0.85 leu-L + 0.59 lys-L + 0.21 met-L + 0.4 phe-L + 0.36 pro-L + 0.62 ser-L + 0.49 thr-L + 0.09 trp-L + 0.33 tyr-L + 0.62 val-L → protein_met  (cytosol)

45. ASPO2x
   asp-L + NAD+ → H+ + Iminoaspartate + NADH  (cytosol)
   Genes: MA_RS04980 [MA0958]

46. 4 carboxymuconolactone decarboxylase (CMLDC), EC 4.1.1.44
   2c25dho + H+ → 5-Oxo-4,5-dihydrofuran-2-acetate + CO2  (cytosol)
   Genes: MA_RS02150 [MA0409] or MA_RS12840 [MA2469]

47. CODH2 SIDERXN (CODH2_SIDERXN)
   Carbon monoxide + H2O → Formate + H+  (cytosol)
   Genes: (acsC [MA1011] or acsC [MA3865]) and (cdhA [MA1016] or cdhA [MA3860] or cdhA [MA4399])

48. CODH3
   Carbon monoxide + CoA + N5-methyl-tetrahydrosarcinapterin → Acetyl-CoA + Tetrahydrosarcinapterin  (cytosol)
   Genes: (cdhD [MA1012] or cdhD [MA3864]) and (cdhC [MA1014] or cdhC [MA3862]) and (cdhB [MA1015] or cdhB [MA3861])

49. ACACT1
   2 Acetyl-CoA ⇌ Acetoacetyl-CoA + CoA  (cytosol)
   Genes: MA_RS21100 [MA4042]

50. HMGCOASi
   Acetoacetyl-CoA + Acetyl-CoA + H2O → CoA + H+ + Hydroxymethylglutaryl CoA  (cytosol)
   Genes: MA_RS21095 [MA4041]

51. HMGCOARi
   2 H+ + Hydroxymethylglutaryl CoA + 2 NADPH ⇌ CoA + mev-R + 2 NADP+  (cytosol)
   Genes: hmgA [MA3073]

52. R2MMALSYN
   Acetyl-CoA + H2O + Pyruvate → CoA + H+ + r2mmal  (cytosol)
   Genes: MA_RS19760 [MA3793]

53. CTPRIBFLVTX
   CTP + Riboflavin → CDP + FMN + H+  (cytosol)
   Genes: MA_RS02875 [MA0547]

54. CYTK5
   CTP + DCMP ⇌ CDP + DCDP  (cytosol)
   Genes: cmk [MA1104]

55. FMNAT CTP (FMNAT_CTP)
   CTP + FMN + H+ → fcd + Diphosphate  (cytosol)
   Genes: MA_RS09475 [MA1820]

56. FMNAT GTP (FMNAT_GTP)
   FMN + GTP + H+ → fgd + Diphosphate  (cytosol)
   Genes: MA_RS09475 [MA1820]

57. CYSSr
   O-Acetyl-L-serine + Hydrogen sulfide ⇌ Acetate + cys-L + H+  (cytosol)
   Genes: cysK [MA2720]

58. DBTSr
   ATP + CO2 + 7,8-Diaminononanoate → ADP + Dethiobiotin + 3 H+ + Phosphate  (cytosol)

59. DGLYOX
   D-Glyceraldehyde + H2O + NAD+ → glyc-R + 2 H+ + NADH  (cytosol)
   Genes: MA_RS15015 [MA2860]

60. DHDPRx
   NAD+ + 2,3,4,5-Tetrahydrodipicolinate ⇌ 2,3-Dihydrodipicolinate + H+ + NADH  (cytosol)
   Genes: dapB [MA4474]

61. DHQAT
   3-Dehydroquinate + Ammonium → 4adhq + H2O  (cytosol)

62. 4DHSS
   4adhq → 4adhs + H2O + H+  (cytosol)

63. 4DHSD
   4adhs + 2 H+ + NADH → 4as + NAD+  (cytosol)

64. 4ASD
   4as → 4das + H2O  (cytosol)

65. ADCL2
   4das → 4-Aminobenzoate + H2O + H+  (cytosol)

66. DHQD
   3-Dehydroquinate → 3-Dehydroshikimate + H2O  (cytosol)
   Genes: aroD [MA4593]

67. G5SADr
   L-Glutamate 5-semialdehyde → 1-Pyrroline-5-carboxylate + H2O + H+  (cytosol)

68. P5CRy
   NADP+ + pro-L ⇌ 1-Pyrroline-5-carboxylate + 2 H+ + NADPH  (cytosol)
   Genes: pylD [MA0152] or proC [MA4102]

69. PYRS-1 (PYRS_1)
   1-Pyrroline-5-carboxylate + S-Adenosyl-L-methionine → 1pyr4m5c + S-Adenosyl-L-homocysteine + H+  (cytosol)
   Genes: pylB [MA0154]

70. PYRS-2 (PYRS_2)
   1pyr4m5c + ATP + lys-L → ADP + H+ + Phosphate + pyr-L  (cytosol)
   Genes: pylC [MA0153]

71. PYRTRS
   ATP + pyr-L + TRNA(Ala) → AMP + Diphosphate + pyrtrna  (cytosol)
   Genes: pylS [MA0155]

72. GALTNS
   UDPgalactose → galactan + H+ + UDP  (cytosol)

73. carb met (carb_met)
   0.06 galactan + 1.27 Glycogen + 2.49 polyacgal + 1.6 polyglcur → carb_met  (cytosol)

74. GCC
   Dihydrolipolprotein H2S2X + NAD+ → H+ + Lipoylprotein S2X + NADH  (cytosol)
   Genes: MA_RS08565 [MA1652]

75. GGDPRED
   Geranylgeranyl diphosphate + 3 H+ + 3 NADPH → 3 NADP+ + phydp  (cytosol)
   Genes: MA_RS07705 [MA1484]

76. GK adp (GK__adp)
   ADP + glc-D → AMP + D-Glucose 6-phosphate + H+  (cytosol)
   Genes: MA_RS18600 [MA3562] or pfkC [MA3563]

77. GTPCHIII
   GTP + 3 H2O → fapy + 2 H+ + 2 Phosphate  (cytosol)

78. FAPH
   fapy + H2O → 2 5 Diamino 6 hydroxy 4 5 phosphoribosylamino pyrimidine + Formate + H+  (cytosol)

79. GTPCHIV
   GTP + H2O → 7,8-dihydronepterin 2' :3'-cyclicphosphate + Formate + Diphosphate  (cytosol)
   Genes: mptA [MA4517]

80. HCO3E e (HCO3E(e))
   CO2 + H2O ⇌ H+ + Bicarbonate  (extracellular space)
   Genes: MA_RS13190 [MA2536]

81. LCAD
   H2O + lald-L + NAD+ → 2 H+ + lac-L + NADH  (cytosol)
   Genes: MA_RS15015 [MA2860] or MA_RS21325 [MA4086]

82. MFRS1
   Dihydroxyacetone phosphate + H2O + Phosphoenolpyruvate → mfrbi1  (cytosol)

83. MFRS2
   mfrbi1 → mfrbi2 + Phosphate  (cytosol)

84. MFRS3
   mfrbi2 → H2O + mfrbi3  (cytosol)

85. MFRS4
   mfrbi3 → mfrbi4  (cytosol)

86. MFRS5
   mfrbi4 → 24sf + H2O  (cytosol)

87. MFRS6
   24sf + ATP + H+ + NADH → 2frald + ADP + NAD+ + Phosphate  (cytosol)

88. NAPRTr
   Nicotinate D-ribonucleotide + Diphosphate ⇌ H+ + Nicotinate + 5-Phospho-alpha-D-ribose 1-diphosphate  (cytosol)
   Genes: pncB [MA2533]

89. PRPPP, EC 3.6.1
   H2O + 5-Phospho-alpha-D-ribose 1-diphosphate → H+ + Phosphate + D-Ribose 1,5-bisphosphate  (cytosol)
   Genes: MA_RS14970 [MA2851]

90. RBPI, EC 5.3.1.29
   D-Ribose 1,5-bisphosphate ⇌ D-Ribulose 1,5-bisphosphate  (cytosol)
   Genes: MA_RS14970 [MA2851]

91. NBAHH
   L-Carnosine + H2O ⇌ ala-B + H+ + his-L  (cytosol)
   Genes: MA_RS13815 [MA2653]

92. PPTS
   ala-B + ATP + ppant-R → D-4'-Phosphopantothenate + AMP + H+ + Diphosphate  (cytosol)
   Genes: MA_RS06635 [MA1278]

93. HCARNHYD
   4-Aminobutanoate + H+ + his-L → H2O + Homocarnosine  (cytosol)
   Genes: MA_RS13815 [MA2653]

94. NNAT
   ATP + H+ + Nicotinate D-ribonucleotide → Deamino-NAD+ + Diphosphate  (cytosol)
   Genes: MA_RS19440 [MA3731]

95. PFK adp (PFK__adp)
   ADP + D-Fructose 6-phosphate → AMP + D-Fructose 1,6-bisphosphate + H+  (cytosol)
   Genes: pfkC [MA3563]

96. FBP2
   D-Fructose 1,6-bisphosphate + H2O → D-Fructose 1-phosphate + Phosphate  (cytosol)

97. PGAMS
   UDP-N-acetyl-D-glucosamine → H+ + polyacgal + UDP  (cytosol)

98. PGLCURS
   UDP-D-glucuronate → H+ + polyglcur + UDP  (cytosol)

99. PMVD
   R 5 Phosphomevalonate + H+ → CO2 + H2O + ipp  (cytosol)
   Genes: MA_RS03160 [MA0601]

100. IPPK
   ATP + ipp → ADP + Isopentenyl diphosphate  (cytosol)
   Genes: MA_RS03170 [MA0603]

101. IPDPH
   H2O + Isopentenyl diphosphate ⇌ Methyl-3-hydroxyl diphosphate  (cytosol)

102. OCTDPSYN
   All-trans-Heptaprenyl diphosphate + Isopentenyl diphosphate → All-trans-Octaprenyl diphosphate + Diphosphate  (cytosol)
   Genes: MA_RS21655 [MA4150]

103. POK
   ATP + pant-R → ADP + H+ + ppant-R  (cytosol)
   Genes: MA_RS06635 [MA1278]

104. PRE2DC
   Dihydrosirohydrochlorin + 2 H+ → 2 CO2 + ddcdscl  (cytosol)

105. PHEMES
   ddcdscl + Fe2+ + 3 NAD+ → 2 Acetate + 2 CO2 + 4 H+ + 3 NADH + Protoheme  (cytosol)

106. PRMICIi
   1-(5-Phosphoribosyl)-5-[(5-phosphoribosylamino)methylideneamino]imidazole-4-carboxamide ⇌ 5-[(5-phospho-1-deoxyribulos-1-ylamino)methylideneamino]-1-(5-phosphoribosyl)imidazole-4-carboxamide  (cytosol)
   Genes: hisA [MA0218] or MA_RS23175 [MA4435]

107. PYRFALDC
   Formaldehyde + H+ + Pyruvate → Acetol cytosol + CO2  (cytosol)
   Genes: ilvN [MA3791] and MA_RS19755 [MA3792]

108. THRPS
   ATP + thr-L → ADP + H+ + L-Threonine O-3-phosphate  (cytosol)

109. TMPKr
   ATP + Thiamin monophosphate ⇌ ADP + Thiamine diphosphate  (cytosol)
   Genes: thiL [MA0069]

110. 2OBUTHE2THPPTRX
   2-Oxobutanoate + he2thpp ⇌ (S)-2-Aceto-2-hydroxybutanoate + Thiamine diphosphate  (cytosol)
   Genes: MA_RS07040 [MA1354] and MA_RS10205 [MA1958]

111. PYRTHMPPTRX
   H+ + Pyruvate + Thiamine diphosphate → CO2 + he2thpp  (cytosol)
   Genes: (MA_RS07040 [MA1354] or MA_RS10205 [MA1958] or MA_RS19755 [MA3792]) and ilvN [MA3791]

112. ALACCBX
   he2thpp + Pyruvate → alac-S + Thiamine diphosphate  (cytosol)
   Genes: MA_RS07040 [MA1354] and MA_RS10205 [MA1958]

113. dna met (dna_met)
   0.58 DATP + 0.44 DCTP + 0.44 DGTP + 0.59 DTTP → dna_met + 2.05 Diphosphate  (cytosol)

114. lipid met (lipid_met)
   0.057 2-O-(3'-hydroxy)phytanyl-3-O-phytanyl-sn-glycero-l-phosphoethanolamine + 0.214 2-O-(3'-hydroxy)phytanyl-3-O-phytanyl-sn-glycerol-1-phospho-3'-sn-glycerol + 0.287 2-O-(3'-hydroxyl)phytanyl-3-O-phytanyl-sn-glycero-1-phospho-myo-inositol + 0.244 2-O-(3'-hydroxy)phytanyl-3-O-phytanyl-sn-glycero-l-phosphoserine + 0.005 2,3-O-phytanyl-sn-glycero-1-phosphoethanolamine + 0.005 2,3-di-O-phytanyl-sn-glycerol-1-phospho-3'-sn-glycerol + 0.027 2,3-O-phytanyl-sn-glycero-1-phospho-myo-inositol + 0.011 2,3-O-phytanyl-sn-glycero-1-phosphoserine + 0.148 Glucosaminyl archaetidyl-myo-inositol → lipid_met  (cytosol)

115. rna met (rna_met)
   0.48 ATP + 0.42 CTP + 0.5 GTP + 0.6 UTP → 2 Diphosphate + rna_met  (cytosol)

Genes: ilvC, MA_RS15265, MA_RS15015, MA_RS07040, MA_RS10205, MA_RS00795, MA_RS04425, MA_RS22805, MA_RS21100, MA_RS16560, MA_RS18790, purB, MA_RS13700, MA_RS02210, MA_RS11895, MA_RS11905, MA_RS14435, MA_RS15010, aspS, gatC, gatA, gatB, MA_RS04980, MA_RS01105, MA_RS19220, MA_RS02150, MA_RS12840, cdhA, acsC, MA_RS17130, cooS, cdhD, cdhC, cdhB, MA_RS02875, cysK, cmk, MA_RS08890, MA_RS08900, dapB, aroD, MA_RS23960, MA_RS13900, MA_RS20300, MA_RS17645, fae, MA_RS09475, MA_RS08565, MA_RS07705, MA_RS18600, pfkC, MA_RS16565, MA_RS15525, MA_RS20810, mptA, MA_RS13815, MA_RS13190, hdrA2, hdrA, hdrB, hdrC, MA_RS15050, hmgA, MA_RS21095, MA_RS03170, MA_RS21325, MA_RS17200, pncB, anfK, anfG, anfD, nifH, MA_RS08480, MA_RS10570, cfbC, MA_RS06305, MA_RS06315, MA_RS20335, MA_RS06300, MA_RS06320, MA_RS20340, nifD, nifK, nifB, nifE, MA_RS20360, nifU, vnfG, vnfD, vnfK, MA_RS06340, MA_RS08470, MA_RS06345, MA_RS08475, MA_RS19440, MA_RS21655, pylD, proC, MA_RS03160, MA_RS06635, hisA, MA_RS23175, MA_RS14970, ilvN, MA_RS19755, pylB, pylC, pylS, MA_RS19760, MA_RS17950, MA_RS23575, thiL